Folate biosynthesis in Bacillus subtilis subsp. subtilis str. 168
Subsystem of Bacillus_subtilis_subsp._subtilis_str._168_SEED_model (yw595/SEED), a genome-scale metabolic model of Bacillus subtilis subsp. subtilis str. 168. It holds 8 reactions and 10 genes.
The model file names no subsystems; reactions are grouped by the subsystem or pathway that their identifiers have in BiGG, VMH, KEGG or MetaCyc, so a group may be only a fragment of its pathway.

reaction | equation | compartment | EC | gene rule | PMID
chorismate:L-glutamine aminotransferase | L-Glutamine + Chorismate <=> L-Glutamate + ADC | cytosol | 2.6.1.85 | peg.75 and peg.74 | -
7,8-dihydropteroate:L-glutamate ligase (ADP-forming) | ATP + L-Glutamate + Dihydropteroate => ADP + Phosphate + H+ + Dihydrofolate | cytosol | 6.3.2.17 | peg.2811 | -
4-amino-4-deoxychorismate pyruvate-lyase | ADC => Pyruvate + H+ + ABEE | cytosol | 4.1.3.38 | peg.76 | -
2-Amino-4-hydroxy-6-hydroxymethyl-7,8-dihydropteridine- | ABEE + 2-Amino-4-hydroxy-6-hydroxymethyl-7-8-dihydropteridinediphosphate => PPi + Dihydropteroate | cytosol | 2.5.1.15 | peg.77 | -
2-Amino-4-hydroxy-6-(erythro-1,2,3-trihydroxypropyl) | 7,8-Dihydroneopterin 3'-triphosphate <=> H+ + Triphosphate + 6-Pyruvoyltetrahydropterin | cytosol | 4.2.3.12 | peg.1375 | -
2-Amino-4-hydroxy-6-(erythro-1,2,3-trihydroxypropyl) | 3 H2O + 7,8-Dihydroneopterin 3'-triphosphate => 3 Phosphate + 3 H+ + Dihydroneopterin | cytosol | 3.1.3.1 | (peg.574) or (peg.941) | -
2-Amino-4-hydroxy-6-(D-erythro-1,2,3-trihydroxypropyl)-7,8- | Dihydroneopterin <=> Glycolaldehyde + 6-hydroxymethyl dihydropterin | cytosol | 4.1.2.25 | peg.78 | -
ATP:2-amino-4-hydroxy-6-hydroxymethyl-7,8-dihydropteridine | ATP + 6-hydroxymethyl dihydropterin <=> AMP + 2-Amino-4-hydroxy-6-hydroxymethyl-7-8-dihydropteridinediphosphate | cytosol | 2.7.6.3 | peg.79 | -

Genes: peg.76, peg.75, peg.74, peg.2811, peg.78, peg.77, peg.79, peg.1375, peg.574, peg.941